Saccharomyces cerevisiae-O-971.6734299392424 (SandraCastilloPriego/CarveFungi): Valine, leucine and isoleucine biosynthesis
Organism: Saccharomyces cerevisiae
7 reactions and 6 genes.
The model file names no subsystems; reactions are grouped by the subsystem or pathway that their identifiers have in BiGG, VMH, KEGG or MetaCyc, so a group may be only a fragment of its pathway.

reaction | equation | compartment | EC | gene rule | PMID
(2R,3S)-3-isopropylmalate:NAD+ oxidoreductase (1.1.1.85) | 3-carboxy-2-hydroxy-4-methylpentanoate + NAD(1-) => 3-carboxy-4-methyl-2-oxopentanoate + H+ + NADH(2-) | cytosol | 1.1.1.85 | NP_009911.2 | -
pyruvate:2-oxobutanoate acetaldehydetransferase (decarboxylating) (2.2.1.6) | 2-oxobutanoate + H+ + pyruvate => (S)-2-acetyl-2-hydroxybutanoate + CO2 | mitochondrion | 2.2.1.6 | NP_013826.1 | -
acetyl-CoA:3-methyl-2-oxobutanoate C-acetyltransferase (thioester-hydrolysing. carboxymethyl-forming);3-Carboxy-3-hydroxy-4-methylpentanoate 3-methyl-2-oxobutanoate-lyase (CoA-acetylating) (2.3.3.13) | 3-methyl-2-oxobutanoate + acetyl-CoA(4-) + H2O => 3-carboxy-3-hydroxy-4-methylpentanoate + coenzyme A(4-) | cytosol | 2.3.3.13 | NP_014295.1 | -
2-Isopropylmalate hydro-lyase (4.2.1.33) | 3-carboxy-3-hydroxy-4-methylpentanoate <=> 2-isopropylmaleate(2-) + H2O + H+ | cytosol | 4.2.1.33 | NP_011506.1 | -
(R)-2.3-Dihydroxy-3-methylbutanoate hydro-lyase (4.2.1.9) | (R)-2,3-dihydroxy-3-methylbutanoate => 3-methyl-2-oxobutanoate + H2O | mitochondrion | 4.2.1.9 | NP_012550.1 | -
acetyl-CoA:3-methyl-2-oxobutanoate C-acetyltransferase (thioester-hydrolysing. carboxymethyl-forming);3-Carboxy-3-hydroxy-4-methylpentanoate 3-methyl-2-oxobutanoate-lyase (CoA-acetylating) (2.3.3.13) | 3-methyl-2-oxobutanoate + acetyl-CoA(4-) + H2O => 3-Carboxy-3-hydroxy-4-methylpentanoate + coenzyme A(4-) | mitochondrion | 2.3.3.13 | NP_014751.1 | -
(R)-2.3-Dihydroxy-3-methylpentanoate hydro-lyase (4.2.1.9) | (2R,3R)-2,3-dihydroxy-3-methylpentanoate => (S)-3-methyl-2-oxopentanoate + H2O | mitochondrion | 4.2.1.9 | NP_012550.1 | -